Drug metabolism in Mycobacterium abscessus 6G 0125 R
Subsystem of AGORA2 Mycobacterium abscessus 6G 0125 R, a genome-scale metabolic model of Mycobacterium abscessus 6G 0125 R, version 2.01. It holds 5 reactions and 3 genes.
Reactions are grouped by the subsystem they have in other AGORA2 strains.

reaction | equation | compartment | EC | gene rule | PMID
Glycerone Phosphate Phosphohydrolase (Fostamatinib) | O2 [extracellular] + R788 (Fostamatinib) [extracellular] => CO2 [extracellular] + H+ [cytoplasm] + phosphate [cytoplasm] + R406 [extracellular] | several | - | 1001740.3.4154.peg | -
Chloramphenicol Microbiota nitroreduction | Chloramphenicol + H+ + NADPH <=> H2O + NADP+ + Nitrosochloramphenicol | cytoplasm | - | 1001740.3.2386.peg | -
Clonazepam Microbiota nitroreduction | Clonazepam + 3 H+ + 3 NADPH <=> 7-Aminoclonazepam + 2 H2O + 3 NADP+ | cytoplasm | - | 1001740.3.2386.peg | -
Cytidine Deaminase (Gemcitabine) | Gemcitabine + H2O + H+ => 2,2-Difluorodeoxyuridine + Ammonium | cytoplasm | - | 1001740.3.2756.peg | -
Nitrazepam Microbiota nitroreduction | 3 H+ + 3 NADPH + Nitrazepam, Benzalin, Neozepam <=> 7-Amino Nitrozepam + 2 H2O + 3 NADP+ | cytoplasm | - | 1001740.3.2386.peg | -

Genes: 1001740.3.4154.peg, 1001740.3.2386.peg, 1001740.3.2756.peg